Generated from BioCyc Pathway/Genome Database (djinnome/ypes214092cyc): PWY-5837, PWY-5861, PWY-5838
Organism: an organism or community that the file does not name
7 reactions and 5 genes.

reaction | equation | compartment | EC | gene rule | PMID
ISOCHORSYN-RXN: Chorismate hydroxymutase | chorismate → isochorismate | CCO-CYTOSOL | 5.4.4.2 | YPO2528 | -
_2.5.1.64-RXN: 2.5.1.64-RXN | H+ + isochorismate + 2-oxoglutarate → 2-succinyl-5-enolpyruvyl-6-hydroxy-3-cyclohexene-1-carboxylate + CO2 | CCO-CYTOSOL | 2.2.1.9 | YPO2527 | -
RXN-9310: 2-succinyl-6-hydroxy-2,4-cyclohexadiene-1-carboxylate synthase | 2-succinyl-5-enolpyruvyl-6-hydroxy-3-cyclohexene-1-carboxylate → (1R,6R)-6-hydroxy-2-succinylcyclohexa-2,4-diene-1-carboxylate + pyruvate | CCO-CYTOSOL | 4.2.99.20 | - | -
O-SUCCINYLBENZOATE-COA-SYN-RXN: O-succinylbenzoate-CoA synthase | (1R,6R)-6-hydroxy-2-succinylcyclohexa-2,4-diene-1-carboxylate → 2-succinylbenzoate + H2O | CCO-CYTOSOL | 4.2.1.113 | YPO2524 | -
O-SUCCINYLBENZOATE-COA-LIG-RXN: O-Succinylbenzoate:CoA ligase (AMP-forming) | 2-succinylbenzoate + coenzyme A + ATP → 4-(2'-carboxyphenyl)-4-oxobutyryl-CoA + AMP + diphosphate | CCO-CYTOSOL | 6.2.1.26 | YPO2523 | -
NAPHTHOATE-SYN-RXN: rxn05024 | H+ + 4-(2'-carboxyphenyl)-4-oxobutyryl-CoA → 1,4-dihydroxy-2-naphthoyl-CoA + H2O | CCO-CYTOSOL | 4.1.3.36 | YPO2525 | -
RXN-9311: rxn05023 | 1,4-dihydroxy-2-naphthoyl-CoA + H2O → H+ + 1,4-dihydroxy-2-naphthoate + coenzyme A | CCO-CYTOSOL | 3.1.2.28 | - | -